Nitrogen Metabolism in Escherichia coli str. K-12 substr. MG1655
Subsystem of iAF1260 (vmspereira/MEWpy), a genome-scale metabolic model of Escherichia coli str. K-12 substr. MG1655. It holds 13 reactions and 16 genes.

1. nitric oxide dioxygenase (NODOy), EC 1.14.12.17
   2 Nitric oxide + Nicotinamide adenine dinucleotide phosphate reduced + 2 O2 → NADP+ + H + 2 Nitrate  (cytosol)
   Genes: hmp [b2552]

2. nitric oxide dioxygenase (NODOx), EC 1.14.12.17
   2 Nitric oxide + Nicotinamide adenine dinucleotide reduced + 2 O2 → H + NAD+ + 2 Nitrate  (cytosol)
   Genes: hmp [b2552]

3. Nitrate reductase Menaquinol 8 p (NO3R2bpp), EC 1.7.99.4
   Menaquinol 8 [cytosol] + Nitrate [periplasm] → Menaquinone 8 [cytosol] + H2O [periplasm] + Nitrite [periplasm]
   Genes: napC [b2202] and napB [b2203] and napA [b2206]

4. nitrite Reductase Ubiquinole 8 p (NTRIR3pp)
   3 Ubiquinol 8 [cytosol] + Nitrite [periplasm] + 2 H [periplasm] → Ammonium [periplasm] + 3 Ubiquinone 8 [cytosol] + 2 H2O [periplasm]
   Genes: nrfA [b4070] and nrfB [b4071] and nrfC [b4072] and nrfD [b4073]

5. nitrite Reductase Menaquinole 8 p (NTRIR4pp)
   3 Menaquinol 8 [cytosol] + Nitrite [periplasm] + 2 H [periplasm] → 3 Menaquinone 8 [cytosol] + Ammonium [periplasm] + 2 H2O [periplasm]
   Genes: nrfA [b4070] and nrfB [b4071] and nrfC [b4072] and nrfD [b4073]

6. NADHflavorubredoxin oxidoreductase (NHFRBO), EC 1.7.1.14
   H + 2 Nitric oxide + Nicotinamide adenine dinucleotide reduced → NAD+ + H2O + Nitrous oxide  (cytosol)
   Genes: norV [b2710] and norW [b2711]

7. Phenethylamine oxidase (PEAMNOpp), EC 1.4.3.6
   O2 + H2O + Phenethylamine → Ammonium + Hydrogen peroxide + Phenylacetaldehyde  (periplasm)
   Genes: tynA [b1386]

8. 4 2 Aminoethyl 1 2 benzenedioloxygen oxidoreductase deaminating flavin containing (42A12BOOXpp), EC 1.4.3.6
   Dopamine + O2 + H2O → Ammonium + 3 4 Dihydroxyphenylacetaldehyde + Hydrogen peroxide  (periplasm)
   Genes: tynA [b1386]

9. Tyramineoxygen oxidoreductase deaminating flavin containing p (TYROXDApp), EC 1.4.3.6
   Tyramine + O2 + H2O → Ammonium + 4 Hydroxyphenylacetaldehyde + Hydrogen peroxide  (periplasm)
   Genes: tynA [b1386]

10. Ureidoglycolate hydrolase (UGLYCH), EC 3.5.3.19
   2 H + H2O + Ureidoglycolate → 2 Ammonium + CO2 + Glyoxylate  (cytosol)
   Genes: allA [b0505]

11. Cyanate aminohydrolase (CYNTAH), EC 4.2.1.104
   3 H + Cyanate + Bicarbonate → Ammonium + 2 CO2  (cytosol)
   Genes: cynS [b0340]

12. allantoinase (ALLTN), EC 3.5.2.5
   Allantoin + H2O → H + Allantoate  (cytosol)
   Genes: allB [b0512]

13. Nitrate reductase Ubiquinol 8 (NO3R1bpp), EC 1.7.99.4
   Ubiquinol 8 [cytosol] + Nitrate [periplasm] → Ubiquinone 8 [cytosol] + H2O [periplasm] + Nitrite [periplasm]
   Genes: napC [b2202] and napB [b2203] and napH [b2204] and napG [b2205] and napA [b2206]

Genes: hmp, nrfA, nrfB, nrfC, nrfD, napC, napB, napA, norV, norW, tynA, allA, cynS, allB, napH, napG